A KEGG organism pathway
Organism: Dipodomys spectabilis (banner-tailed kangaroo rat) (Eukaryotes > Animals > Mammals > Rodents) (part 9 of 15)
Derived from the reference map by orthology, which does not show that the pathway is active here.

## Further reactions
- (9Z,12Z,15Z)-Octadecatrienoic acid <=> Phosphatidylcholine. Phosphatidylcholine + H2O <=> 1-Acyl-sn-glycero-3-phosphocholine + (9Z,12Z,15Z)-Octadecatrienoic acid (R07859, EC 3.1.1.4). Catalysed by secretory phospholipase A2: Pla2g3 (122095888), Pla2g1b (122099052), Pla2g2d (122115232), Pla2g2a (122115288), Pla2g5 (122115300), Pla2g2c (122115334), Pla2g2f (122115335), Pla2g2e (122115336), Pla2g12b (122116562), 122123709, Pla2g12a (122127155); phospholipase B1, membrane-associated: Plb1 (122122449); cytosolic phospholipase A2: Pla2g4a (122103830), Pla2g4e (122114427), Pla2g4f (122114429), 122114610, Pla2g4d (122114616), Pla2g4c (122125680); calcium-independent phospholipase A2: Pla2g6 (122119146); HRAS-like suppressor 3: 122105326.
- Phosphatidylcholine <=> Phosphatidate. Phosphatidylcholine + H2O <=> Phosphatidate + Choline (R01310, EC 3.1.4.4). Catalysed by phospholipase D1/2: Pld1 (122107290), Pld2 (122108633); phospholipase D3/4: Pld3 (122097539), Pld4 (122101261).
- Phosphatidylcholine <=> Phosphatidylserine. Phosphatidylcholine + L-Serine <=> Phosphatidylserine + Choline (R07377). Catalysed by phosphatidylserine synthase 1: Ptdss1 (122102369).
- (9Z,12Z,15Z)-Octadecatrienoic acid <=> Phosphatidylcholine. Phosphatidylcholine + H2O <=> 2-Acyl-sn-glycero-3-phosphocholine + (9Z,12Z,15Z)-Octadecatrienoic acid (R07860, EC 3.1.1.32). Catalysed by HRAS-like suppressor 3: 122105326.
- Phenylpyruvate <=> 2-Hydroxyphenylacetate. Phenylpyruvate + Oxygen <=> 2-Hydroxyphenylacetate + CO2 (R01372, EC 1.13.11.27). Catalysed by 4-hydroxyphenylpyruvate dioxygenase: Hpd.
- Phenylpyruvate <=> 2-Hydroxy-3-phenylpropenoate (R01378, EC 5.3.2.1). Catalysed by phenylpyruvate tautomerase: Mif (122095928).
- L-Phenylalanine <=> Phenylpyruvate. L-Phenylalanine + H2O + Oxygen <=> Phenylpyruvate + Ammonia + Hydrogen peroxide (R00689, EC 1.4.3.2). Catalysed by L-amino-acid oxidase: 122103786, 122103787, 122103789, 122103841, Il4i1.
- Phenylacetic acid <=> Phenylacetaldehyde. Phenylacetaldehyde + NAD+ + H2O <=> Phenylacetic acid + NADH + H+ (R02536, EC 1.2.1.5). Catalysed by aldehyde dehydrogenase (NAD(P)+): Aldh3a1, Aldh3b1, Aldh3b2.
- Phenylacetic acid <=> Phenylacetaldehyde. Phenylacetaldehyde + NADP+ + H2O <=> Phenylacetic acid + NADPH + H+ (R02537, EC 1.2.1.5). Catalysed by aldehyde dehydrogenase (NAD(P)+): Aldh3a1, Aldh3b1, Aldh3b2.
- 3-Fumarylpyruvate <=> Fumarate + Pyruvate. 3-Fumarylpyruvate + H2O <=> Fumarate + Pyruvate (R01085, EC 3.7.1.5). Catalysed by acylpyruvate hydrolase: Fahd1 (122123788).
- Gentisate aldehyde <=> 2,5-Dihydroxybenzoate. 2,5-Dihydroxybenzoate + Hydrogen peroxide <=> Gentisate aldehyde + Oxygen + H2O (R02657, EC 1.2.3.1). Catalysed by aldehyde oxidase: 122096444, Aox1, 122096446, 122096447.
- L-Phenylalanine <=> Phenethylamine. L-Phenylalanine <=> Phenethylamine + CO2 (R00699, EC 4.1.1.28). Catalysed by aromatic-L-amino-acid/L-tryptophan decarboxylase: Ddc.
- L-Phenylalanine <=> L-Tyrosine. Tetrahydrobiopterin + L-Phenylalanine + Oxygen <=> Dihydrobiopterin + L-Tyrosine + H2O (R01795, EC 1.14.16.1). Catalysed by phenylalanine-4-hydroxylase: Pah (122119124).
- L-Tyrosine + 3,4-Dihydroxy-L-phenylalanine <=> Dopaquinone. 3,4-Dihydroxy-L-phenylalanine + L-Tyrosine + Oxygen <=> Dopaquinone + 3,4-Dihydroxy-L-phenylalanine + H2O (R02078, EC 1.14.18.1). Catalysed by tyrosinase: Tyr.
- 3-(4-Hydroxyphenyl)pyruvate <=> 2-Hydroxy-3-(4-hydroxyphenyl)propenoate (R03342, EC 5.3.2.1). Catalysed by phenylpyruvate tautomerase: Mif.
- 4-Hydroxyphenylacetaldehyde <=> 4-Hydroxyphenylacetate. 4-Hydroxyphenylacetaldehyde + NAD+ + H2O <=> 4-Hydroxyphenylacetate + NADH + H+ (R02695, EC 1.2.1.5). Catalysed by aldehyde dehydrogenase (NAD(P)+): Aldh3a1, Aldh3b1, Aldh3b2.
- 4-Hydroxyphenylacetaldehyde <=> 4-Hydroxyphenylacetate. 4-Hydroxyphenylacetaldehyde + NADP+ + H2O <=> 4-Hydroxyphenylacetate + NADPH + H+ (R02697, EC 1.2.1.5). Catalysed by aldehyde dehydrogenase (NAD(P)+): Aldh3a1, Aldh3b1, Aldh3b2.
- Mandelonitrile <=> Prunasin. Prunasin + H2O <=> Mandelonitrile + D-Glucose (R02558, EC 3.2.1.21). Catalysed by beta-glucosidase: 122104099.
- Prunasin <=> Amygdalin. Prunasin + D-Glucose <=> Amygdalin + H2O (R02985, EC 3.2.1.21). Catalysed by beta-glucosidase: 122104099.
- Quercetin <=> Isoquercitrin. Isoquercitrin + H2O <=> Quercetin + beta-D-Glucose (R13065, EC 3.2.1.21). Catalysed by beta-glucosidase: 122104099.
- 4-Coumaryl alcohol <=> p-Hydroxyphenyl lignin (R04007, EC 1.11.1.7). Catalysed by peroxiredoxin 6: Prdx6 (122103806).
- Coniferyl alcohol <=> Guaiacyl lignin (R02596, EC 1.11.1.7). Catalysed by peroxiredoxin 6: Prdx6.
- Sinapyl alcohol <=> Syringyl lignin (R03919, EC 1.11.1.7). Catalysed by peroxiredoxin 6: Prdx6.
- cis-Aconitate <=> Itaconate. cis-Aconitate <=> Itaconate + CO2 (R02243, EC 4.1.1.6). Catalysed by aconitate decarboxylase: Acod1 (122112687).
- Citrate <=> beta-Citryl-L-glutamate. ATP + Citrate + L-Glutamate <=> ADP + Orthophosphate + beta-Citryl-L-glutamate (R10677, EC 6.3.1.17). Catalysed by beta-citrylglutamate/N-acetylaspartylglutamate synthase: Rimklb (122127019).
- 3-Phospho-D-glyceroyl phosphate <=> 2,3-Bisphospho-D-glycerate (R01662, EC 5.4.2.4). Catalysed by bisphosphoglycerate/phosphoglycerate mutase: Bpgm, 122125320.
- 2,3-Bisphospho-D-glycerate <=> 3-Phospho-D-glycerate. 2,3-Bisphospho-D-glycerate + Protein histidine <=> 3-Phospho-D-glycerate + Protein N(tau)-phospho-L-histidine (R01516, EC 5.4.2.11). Catalysed by bisphosphoglycerate/phosphoglycerate mutase: Bpgm, 122125320.
- 2,3-Bisphospho-D-glycerate <=> 2-Phospho-D-glycerate. 2,3-Bisphospho-D-glycerate + H2O <=> 2-Phospho-D-glycerate + Orthophosphate (R09532, EC 3.1.3.80). Catalysed by multiple inositol-polyphosphate phosphatase / 2,3-bisphosphoglycerate 3-phosphatase: Minpp1 (122115803).
- D-Ribulose 5-phosphate <=> D-Ribulose. ATP + D-Ribulose <=> ADP + D-Ribulose 5-phosphate (R01526, EC 2.7.1.47). Catalysed by D-ribulokinase: Fggy (122109970).
- GTP <=> GMP. GTP + H2O <=> GMP + Diphosphate (R00426, EC 3.6.1.9). Catalysed by ectonucleotide pyrophosphatase/phosphodiesterase family member 1/3: Enpp1, Enpp3.
- GMP <=> GDP. GDP + H2O <=> GMP + Orthophosphate (R00328, EC 3.6.1.5, 3.6.1.6). Catalysed by apyrase: Entpd8, Entpd1, Entpd3; ectonucleoside triphosphate diphosphohydrolase 5/6: Entpd6 (122096133), 122106476, Entpd5 (122118655), 122121801; soluble calcium-activated nucleotidase 1: Cant1 (122096592); ectonucleoside triphosphate diphosphohydrolase 4: Entpd4 (122123491).
- GDP <=> GTP. GTP + H2O <=> GDP + Orthophosphate (R00335, EC 3.6.1.5). Catalysed by apyrase: Entpd8, Entpd1, Entpd3.
- Guanosine 3'-diphosphate 5'-triphosphate <=> Guanosine 3',5'-bis(diphosphate). Guanosine 3'-diphosphate 5'-triphosphate + H2O <=> Guanosine 3',5'-bis(diphosphate) + Orthophosphate (R03409, EC 3.6.1.11). Catalysed by exopolyphosphatase: Prune1 (122109390).
- Guanosine 3',5'-bis(diphosphate) <=> GDP. Guanosine 3',5'-bis(diphosphate) + H2O <=> GDP + Diphosphate (R00336, EC 3.1.7.2). Catalysed by guanosine-3',5'-bis(diphosphate) 3'-pyrophosphohydrolase: Hddc3 (122099982).
- GDP <=> GTP. GTP + Pyruvate <=> GDP + Phosphoenolpyruvate (R00430, EC 2.7.1.40). Catalysed by pyruvate kinase: Pkm; pyruvate kinase isozymes R/L: Pklr.
- GTP <=> 3',5'-Cyclic GMP. GTP <=> 3',5'-Cyclic GMP + Diphosphate (R00434, EC 4.6.1.1, 4.6.1.2). Catalysed by adenylate cyclase 1: Adcy1 (122128067); adenylate cyclase 2: Adcy2 (122120987); adenylate cyclase 3: Adcy3 (122122500); adenylate cyclase 4: Adcy4 (122113375); adenylate cyclase 5: Adcy5 (122097950); adenylate cyclase 6: Adcy6 (122106258); adenylate cyclase 7: Adcy7 (122119361); adenylate cyclase 8: Adcy8 (122125337); adenylate cyclase 9: Adcy9 (122123783); adenylate cyclase 10: 122101647, Adcy10 (122106091); guanylate cyclase soluble subunit alpha: Gucy1a1 (122097873); guanylate cyclase soluble subunit beta: Gucy1b1 (122097862), 122112891; heat-stable enterotoxin receptor: Gucy2c (122101239); guanylate cyclase 2D/E: Gucy2d (122100432), 122113673; guanylate cyclase 2F: Gucy2f (122116374); atrial natriuretic peptide receptor 1: Npr1 (122109556); atrial natriuretic peptide receptor 2: Npr2 (122122409); guanylate cyclase 2G: 122115836.
- 3',5'-Cyclic GMP <=> GMP. 3',5'-Cyclic GMP + H2O <=> GMP (R01234, EC 3.1.4.17, 3.1.4.35). Catalysed by rod cGMP-specific 3',5'-cyclic phosphodiesterase subunit alpha: Pde6a (122118166); cGMP-inhibited 3',5'-cyclic phosphodiesterase B: Pde3b (122117649); dual 3',5'-cyclic-AMP and -GMP phosphodiesterase 11: Pde11a (122115020); calcium/calmodulin-dependent 3',5'-cyclic nucleotide phosphodiesterase: Pde1a (122115041), Pde1c (122120866), Pde1b (122124104); rod cGMP-specific 3',5'-cyclic phosphodiesterase subunit beta: Pde6b (122102193); cone cGMP-specific 3',5'-cyclic phosphodiesterase subunit alpha': Pde6c (122116035); retinal rod rhodopsin-sensitive cGMP 3',5'-cyclic phosphodiesterase subunit delta: Pde6d (122107372); retinal rod rhodopsin-sensitive cGMP 3',5'-cyclic phosphodiesterase subunit gamma: Pde6g (122099373); retinal cone rhodopsin-sensitive cGMP 3',5'-cyclic phosphodiesterase subunit gamma: Pde6h (122101017); high affinity cGMP-specific 3',5'-cyclic phosphodiesterase 9: Pde9a (122114290); cGMP-specific 3',5'-cyclic phosphodiesterase: Pde5a (122123180); cGMP-dependent 3',5'-cyclic phosphodiesterase: Pde2a (122115249); cAMP and cAMP-inhibited cGMP 3',5'-cyclic phosphodiesterase 10: Pde10a (122116116); cGMP-inhibited 3',5'-cyclic phosphodiesterase A: Pde3a (122102017).
- Guanine <=> GMP. GMP + Diphosphate <=> Guanine + 5-Phospho-alpha-D-ribose 1-diphosphate (R01229, EC 2.4.2.8). Catalysed by hypoxanthine phosphoribosyltransferase: Hprt1 (122102110).
- Xanthine <=> Xanthosine 5'-phosphate. Xanthosine 5'-phosphate + Diphosphate <=> Xanthine + 5-Phospho-alpha-D-ribose 1-diphosphate (R02142, EC 2.4.2.8). Catalysed by hypoxanthine phosphoribosyltransferase: Hprt1.
- Xanthosine 5'-phosphate <=> Xanthosine. Xanthosine 5'-phosphate + H2O <=> Xanthosine + Orthophosphate (R02719, EC 3.1.3.5). Catalysed by 5'-nucleotidase: Nt5dc4, Nt5m, Nt5c1b, Nt5c1a, Nt5c2, 122117370, Nt5c; 5'-nucleotidase: Nt5e.
- Xanthosine <=> Xanthine. Xanthosine + Orthophosphate <=> Xanthine + alpha-D-Ribose 1-phosphate (R02297, EC 2.4.2.1). Catalysed by purine-nucleoside phosphorylase: Pnp.
- 1-Methylxanthine <=> 1,7-Dimethylxanthine. 1,7-Dimethylxanthine <=> 1-Methylxanthine (R07943, EC 1.14.14.1). Catalysed by cytochrome P450 family 1 subfamily A2: 122098436, 122098439.
- 1,7-Dimethylxanthine <=> 5-Acetylamino-6-formylamino-3-methyluracil (R07940, EC 2.3.1.5). Catalysed by arylamine N-acetyltransferase: 122126233, 122126857, 122126940.
- 1,7-Dimethylxanthine <=> 1,7-Dimethyluric acid (R07945, EC 1.14.14.1). Catalysed by cytochrome P450 family 1 subfamily A2: 122098436, 122098439.
- 1,7-Dimethylxanthine <=> 1,7-Dimethyluric acid. 1,7-Dimethylxanthine + Oxygen + H2O <=> 1,7-Dimethyluric acid + Hydrogen peroxide (R07977, EC 1.17.3.2). Catalysed by xanthine dehydrogenase/oxidase: Xdh.
- dGTP <=> dGMP. dGTP + H2O <=> dGMP + Diphosphate (R01855, EC 3.6.1.-). Catalysed by XTP/dITP diphosphohydrolase: Itpa (122120270).
- Deoxyguanosine <=> dGMP. ATP + Deoxyguanosine <=> ADP + dGMP (R01967, EC 2.7.1.113). Catalysed by deoxycitidine/deoxyadenosine/deoxyguanosine kinase: Dck (122106714), 122123501; deoxyguanosine kinase: Dguok (122125165).
- Deoxyguanosine <=> dGMP. dGMP + H2O <=> Deoxyguanosine + Orthophosphate (R01968, EC 3.1.3.5, 3.1.3.89). Catalysed by 5'-nucleotidase: Nt5dc4, Nt5m, Nt5c1b, Nt5c1a, Nt5c2, 122117370, Nt5c; 5'-deoxynucleotidase: Hddc2 (122124013); 5'-nucleotidase: Nt5e.
- Deoxyguanosine <=> Guanine. Deoxyguanosine + Orthophosphate <=> Guanine + 2-Deoxy-D-ribose 1-phosphate (R01969, EC 2.4.2.1). Catalysed by purine-nucleoside phosphorylase: Pnp.
- Dihydrofolate <=> Folate. Dihydrofolate + NAD+ <=> Folate + NADH + H+ (R02235, EC 1.5.1.3). Catalysed by dihydrofolate reductase: 122107843, Dhfr.
- Folate <=> Tetrahydrofolate. Tetrahydrofolate + 2 NAD+ <=> Folate + 2 NADH + 2 H+ (R00937, EC 1.5.1.3). Catalysed by dihydrofolate reductase: 122107843, Dhfr.
- Tetrahydrofolate <=> 10-Formyltetrahydrofolate. 10-Formyltetrahydrofolate + NADP+ + H2O <=> Tetrahydrofolate + CO2 + NADPH + H+ (R00941, EC 1.5.1.6). Catalysed by formyltetrahydrofolate dehydrogenase: Aldh1l1 (122107953), Aldh1l2 (122119300).
- 5,10-Methylenetetrahydrofolate <=> 5-Methyltetrahydrofolate. 5-Methyltetrahydrofolate + NADP+ <=> 5,10-Methylenetetrahydrofolate + NADPH + H+ (R01224, EC 1.5.1.53). Catalysed by methylenetetrahydrofolate reductase (NADPH): Mthfr (122121484).
- Tetrahydrofolate <=> Folinic acid. Folinic acid + L-Glutamate <=> Tetrahydrofolate + N-Formyl-L-glutamate (R03189, EC 2.1.2.5). Catalysed by glutamate formiminotransferase / formiminotetrahydrofolate cyclodeaminase: Ftcd.
- Folinic acid <=> 5,10-Methenyltetrahydrofolate. ATP + Folinic acid + H+ <=> ADP + Orthophosphate + 5,10-Methenyltetrahydrofolate (R02301, EC 6.3.3.2). Catalysed by 5-formyltetrahydrofolate cyclo-ligase: Mthfs (122123373).
- 5,10-Methenyltetrahydrofolate <=> 5-Formiminotetrahydrofolate. 5-Formiminotetrahydrofolate + H+ <=> 5,10-Methenyltetrahydrofolate + Ammonia (R02302, EC 4.3.1.4). Catalysed by glutamate formiminotransferase / formiminotetrahydrofolate cyclodeaminase: Ftcd.
- Tetrahydrofolate <=> 10-Formyltetrahydrofolate. L-Methionyl-tRNA + 10-Formyltetrahydrofolate <=> Tetrahydrofolate + N-Formylmethionyl-tRNA (R03940, EC 2.1.2.9). Catalysed by methionyl-tRNA formyltransferase: Mtfmt (122114505).
- Tetrahydrofolate <=> 5,10-Methenyltetrahydrofolate. 5'-Phosphoribosylglycinamide + 5,10-Methenyltetrahydrofolate + H2O <=> 5'-Phosphoribosyl-N-formylglycinamide + Tetrahydrofolate (R04326, EC 2.1.2.2). Catalysed by phosphoribosylamine--glycine ligase / phosphoribosylglycinamide formyltransferase / phosphoribosylformylglycinamidine cyclo-ligase: Gart.
- Folate <=> Tetrahydrofolate. Tetrahydrofolate + 2 NADP+ <=> Folate + 2 NADPH + 2 H+ (R00940, EC 1.5.1.3). Catalysed by dihydrofolate reductase: 122107843, Dhfr.
- Dihydrofolate <=> Folate. Dihydrofolate + NADP+ <=> Folate + NADPH + H+ (R02236, EC 1.5.1.3). Catalysed by dihydrofolate reductase: 122107843, Dhfr.
- L-Methionine <=> 4-Methylthio-2-oxobutanoic acid. L-Methionine + H2O + Oxygen <=> 4-Methylthio-2-oxobutanoic acid + Ammonia + Hydrogen peroxide (R00648, EC 1.4.3.2). Catalysed by L-amino-acid oxidase: 122103786, 122103787, 122103789, 122103841, Il4i1.
- Methanethiol <=> Hydrogen sulfide. Methanethiol + Oxygen + H2O <=> Hydrogen sulfide + Formaldehyde + Hydrogen peroxide (R01851, EC 1.8.3.4). Catalysed by methanethiol oxidase: Selenbp1 (122109149).
- Thiosulfate <=> Sulfite. Thiosulfate + Cyanide ion <=> Sulfite + Thiocyanate (R01931, EC 2.8.1.1). Catalysed by thiosulfate/3-mercaptopyruvate sulfurtransferase: Mpst, Tst.
- ADP <=> AMP. ADP + H2O <=> AMP + Orthophosphate (R00122, EC 3.6.1.5). Catalysed by apyrase: Entpd8, Entpd1, Entpd3.
- AMP <=> Adenosine. ATP + Adenosine <=> ADP + AMP (R00185, EC 2.7.1.20). Catalysed by adenosine kinase: Adk (122116477).
- Adenosine <=> Adenine. Adenosine + Orthophosphate <=> Adenine + alpha-D-Ribose 1-phosphate (R01561, EC 2.4.2.1). Catalysed by purine-nucleoside phosphorylase: Pnp; purine-nucleoside/S-methyl-5'-thioadenosine phosphorylase / adenosine deaminase: Lacc1.
- AMP <=> Adenine. AMP + Diphosphate <=> Adenine + 5-Phospho-alpha-D-ribose 1-diphosphate (R00190, EC 2.4.2.7). Catalysed by adenine phosphoribosyltransferase: Aprt (122127913).
- P1,P4-Bis(5'-adenosyl)tetraphosphate <=> ATP. P1,P4-Bis(5'-adenosyl)tetraphosphate + H2O <=> ATP + AMP (R00184, EC 3.6.1.17). Catalysed by bis(5'-nucleosidyl)-tetraphosphatase: Nudt2 (122122490).
- ATP <=> AMP. ATP + H2O <=> AMP + Diphosphate (R00087, EC 3.6.1.9). Catalysed by ectonucleotide pyrophosphatase/phosphodiesterase family member 1/3: Enpp1, Enpp3.
- ATP <=> 3',5'-Cyclic AMP. ATP <=> 3',5'-Cyclic AMP + Diphosphate (R00089, EC 4.6.1.1). Catalysed by adenylate cyclase 1: Adcy1; adenylate cyclase 2: Adcy2; adenylate cyclase 3: Adcy3; adenylate cyclase 4: Adcy4; adenylate cyclase 5: Adcy5; adenylate cyclase 6: Adcy6; adenylate cyclase 7: Adcy7; adenylate cyclase 8: Adcy8; adenylate cyclase 9: Adcy9; adenylate cyclase 10: 122101647, Adcy10.
- 3',5'-Cyclic AMP <=> AMP. 3',5'-Cyclic AMP + H2O <=> AMP (R00191, EC 3.1.4.17, 3.1.4.53). Catalysed by cAMP-specific phosphodiesterase 4: Pde4b (122105561), Pde4d (122117270), Pde4a (122119562); cGMP-inhibited 3',5'-cyclic phosphodiesterase B: Pde3b; dual 3',5'-cyclic-AMP and -GMP phosphodiesterase 11: Pde11a; calcium/calmodulin-dependent 3',5'-cyclic nucleotide phosphodiesterase: Pde1a, Pde1c, Pde1b; cGMP-dependent 3',5'-cyclic phosphodiesterase: Pde2a; high affinity cAMP-specific 3',5'-cyclic phosphodiesterase 7: Pde7a (122095429), Pde7b (122128298); high affinity cAMP-specific and IBMX-insensitive 3',5'-cyclic phosphodiesterase 8: Pde8a (122101469), Pde8b (122117215); cAMP and cAMP-inhibited cGMP 3',5'-cyclic phosphodiesterase 10: Pde10a; cGMP-inhibited 3',5'-cyclic phosphodiesterase A: Pde3a.
- dATP <=> dADP. dATP + Pyruvate <=> dADP + Phosphoenolpyruvate (R01138, EC 2.7.1.40). Catalysed by pyruvate kinase: Pkm; pyruvate kinase isozymes R/L: Pklr.
- dADP <=> dAMP. ATP + dAMP <=> ADP + dADP (R01547, EC 2.7.4.3). Catalysed by adenylate kinase: Ak2, Ak1, Ak8, Ak4, Ak5, Ak7, 122122708; adenylate kinase: Ak6; adenylate/nucleoside-diphosphate kinase: Ak9.
- dAMP <=> Deoxyadenosine. dAMP + H2O <=> Deoxyadenosine + Orthophosphate (R02088, EC 3.1.3.5, 3.1.3.89). Catalysed by 5'-nucleotidase: Nt5dc4, Nt5m, Nt5c1b, Nt5c1a, Nt5c2, 122117370, Nt5c; 5'-deoxynucleotidase: Hddc2; 5'-nucleotidase: Nt5e.
- Deoxyadenosine <=> Deoxyinosine. Deoxyadenosine + H2O <=> Deoxyinosine + Ammonia (R02556, EC 3.5.4.4). Catalysed by adenosine deaminase: Ada.
- Deoxyadenosine <=> Adenine. Deoxyadenosine + Orthophosphate <=> Adenine + 2-Deoxy-D-ribose 1-phosphate (R02557, EC 2.4.2.1). Catalysed by purine-nucleoside phosphorylase: Pnp.
- dAMP <=> Deoxyadenosine. ATP + Deoxyadenosine <=> ADP + dAMP (R02089, EC 2.7.1.76). Catalysed by deoxycitidine/deoxyadenosine/deoxyguanosine kinase: Dck, 122123501.
- Sulfite <=> Sulfate. Sulfite + Oxygen + H2O <=> Sulfate + Hydrogen peroxide (R00533, EC 1.8.3.1). Catalysed by sulfite oxidase: Suox (122124261).
- Hydrogen sulfide <=> S-Sulfanylglutathione. Hydrogen sulfide + Glutathione + Quinone <=> S-Sulfanylglutathione + Hydroquinone (R11929, EC 1.8.5.8). Catalysed by eukaryotic sulfide quinone oxidoreductase: Sqor (122114642).
- S-Sulfanylglutathione <=> Sulfite. S-Sulfanylglutathione + Oxygen + H2O <=> Glutathione + Sulfite (R08678, EC 1.13.11.18). Catalysed by sulfur dioxygenase: Ethe1 (122097429).
- Cob(I)yrinate a,c diamide <=> Adenosyl cobyrinate a,c diamide. Cob(I)yrinate a,c diamide + ATP <=> Adenosyl cobyrinate a,c diamide + Triphosphate (R05220, EC 2.5.1.17). Catalysed by cob(I)alamin adenosyltransferase: Mmab.
- 1-(5'-Phosphoribosyl)-5-amino-4-imidazolecarboxamide <=> 5-Amino-4-imidazolecarboxyamide. 1-(5'-Phosphoribosyl)-5-amino-4-imidazolecarboxamide + Diphosphate <=> 5-Amino-4-imidazolecarboxyamide + 5-Phospho-alpha-D-ribose 1-diphosphate (R04378, EC 2.4.2.7). Catalysed by adenine phosphoribosyltransferase: Aprt.
- Hypoxanthine <=> Deoxyinosine. Deoxyinosine + Orthophosphate <=> Hypoxanthine + 2-Deoxy-D-ribose 1-phosphate (R02748, EC 2.4.2.1). Catalysed by purine-nucleoside phosphorylase: Pnp.
- IMP <=> Hypoxanthine. IMP + Diphosphate <=> Hypoxanthine + 5-Phospho-alpha-D-ribose 1-diphosphate (R01132, EC 2.4.2.8). Catalysed by hypoxanthine phosphoribosyltransferase: Hprt1.
- IMP <=> GMP. IMP + Ammonia + NADP+ <=> GMP + NADPH + H+ (R01134, EC 1.7.1.7). Catalysed by GMP reductase: Gmpr (122107019), Gmpr2 (122113410).
- Dimethylallyl diphosphate <=> tRNA containing 6-isopentenyladenosine. Dimethylallyl diphosphate + tRNA adenine <=> Diphosphate + tRNA containing 6-isopentenyladenosine (R01122, EC 2.5.1.75). Catalysed by tRNA dimethylallyltransferase: Trit1 (122111868).
- 3-Methyl-2-oxobutanoic acid <=> [Dihydrolipoyllysine-residue (2-methylpropanoyl)transferase] S-(2-methylpropanoyl)dihydrolipoyllysine. 3-Methyl-2-oxobutanoic acid + Enzyme N6-(lipoyl)lysine <=> [Dihydrolipoyllysine-residue (2-methylpropanoyl)transferase] S-(2-methylpropanoyl)dihydrolipoyllysine + CO2 (R01701, EC 1.2.4.4). Catalysed by 2-oxoisovalerate dehydrogenase E1 component subunit alpha: Bckdha; 2-oxoisovalerate dehydrogenase E1 component subunit beta: Bckdhb.
- 2-Oxobutanoate <=> 2-(alpha-Hydroxypropyl)thiamine diphosphate. 2-Oxobutanoate + Thiamin diphosphate <=> 2-(alpha-Hydroxypropyl)thiamine diphosphate + CO2 (R10996, EC 1.2.4.4). Catalysed by 2-oxoisovalerate dehydrogenase E1 component subunit alpha: Bckdha; 2-oxoisovalerate dehydrogenase E1 component subunit beta: Bckdhb.
- 2-(alpha-Hydroxypropyl)thiamine diphosphate <=> Enzyme N6-(S-propyldihydrolipoyl)lysine. 2-(alpha-Hydroxypropyl)thiamine diphosphate + Enzyme N6-(lipoyl)lysine <=> Enzyme N6-(S-propyldihydrolipoyl)lysine + Thiamin diphosphate (R10997, EC 1.2.4.4). Catalysed by 2-oxoisovalerate dehydrogenase E1 component subunit alpha: Bckdha; 2-oxoisovalerate dehydrogenase E1 component subunit beta: Bckdhb.
- (S)-3-Methyl-2-oxopentanoic acid <=> [Dihydrolipoyllysine-residue (2-methylpropanoyl)transferase] S-(2-methylbutanoyl)dihydrolipoyllysine. (S)-3-Methyl-2-oxopentanoic acid + Enzyme N6-(lipoyl)lysine <=> [Dihydrolipoyllysine-residue (2-methylpropanoyl)transferase] S-(2-methylbutanoyl)dihydrolipoyllysine + CO2 (R04225, EC 1.2.4.4). Catalysed by 2-oxoisovalerate dehydrogenase E1 component subunit alpha: Bckdha; 2-oxoisovalerate dehydrogenase E1 component subunit beta: Bckdhb.
- (S)-2-Methylbutanoyl-CoA <=> [Dihydrolipoyllysine-residue (2-methylpropanoyl)transferase] S-(2-methylbutanoyl)dihydrolipoyllysine. (S)-2-Methylbutanoyl-CoA + Enzyme N6-(dihydrolipoyl)lysine <=> CoA + [Dihydrolipoyllysine-residue (2-methylpropanoyl)transferase] S-(2-methylbutanoyl)dihydrolipoyllysine (R03174, EC 2.3.1.168). Catalysed by 2-oxoisovalerate dehydrogenase E2 component (dihydrolipoyl transacylase): Dbt.
- D-Fructose <=> D-Fructose 6-phosphate. ATP + D-Fructose <=> ADP + D-Fructose 6-phosphate (R00760, EC 2.7.1.1). Catalysed by hexokinase: Hk3, 122098737, Hk1, Hkdc1, Hk2.
- D-Fructose <=> D-Fructose 1-phosphate. ATP + D-Fructose <=> ADP + D-Fructose 1-phosphate (R00866, EC 2.7.1.3). Catalysed by ketohexokinase: Khk (122122441).
- D-Fructose 1-phosphate <=> Glycerone phosphate. D-Fructose 1-phosphate <=> Glycerone phosphate + D-Glyceraldehyde (R02568, EC 4.1.2.13). Catalysed by fructose-bisphosphate aldolase, class I: Aldoa, Aldoc, Aldob.
- alpha-D-Glucose <=> beta-D-Glucose (R01602, EC 5.1.3.3). Catalysed by aldose 1-epimerase: Galm.
- beta-D-Glucose <=> beta-D-Glucose 6-phosphate. ATP + beta-D-Glucose <=> ADP + beta-D-Glucose 6-phosphate (R01600, EC 2.7.1.1, 2.7.1.2). Catalysed by hexokinase: Hk3, 122098737, Hk1, Hkdc1, Hk2; glucokinase: Gck.
- beta-D-Glucose <=> beta-D-Glucose 6-phosphate. beta-D-Glucose + ADP <=> beta-D-Glucose 6-phosphate + AMP (R09086, EC 2.7.1.147). Catalysed by ADP-dependent glucokinase: Adpgk.
- alpha-D-Glucose <=> Dextrin. Dextrin + H2O <=> D-Glucose + Dextrin (R01791, EC 3.2.1.10, 3.2.1.3). Catalysed by sucrase-isomaltase: Si (122107271); maltase-glucoamylase: Mgam2 (122105789).
- alpha-D-Glucose 6-phosphate <=> alpha-D-Glucose. alpha-D-Glucose 6-phosphate + H2O <=> alpha-D-Glucose + Orthophosphate (R01788, EC 3.1.3.9). Catalysed by glucose-6-phosphatase: G6pc3 (122103188), G6pc1 (122103362), G6pc2 (122120138).
- (Man)1 (Ser/Thr)1 <=> (GlcNAc)1 (Man)1 (Ser/Thr)1. UDP-N-acetyl-D-glucosamine + G13027 <=> UDP + G13026 (R07619, EC 2.4.1.-). Catalysed by beta-1,2-N-acetylglucosaminyltransferase: Pomgnt1 (122109404).
- (GlcNAc)1 (Man)1 (Ser/Thr)1 <=> (GlcNAc)2 (Man)1 (Ser/Thr)1. UDP-N-acetyl-D-glucosamine + G13026 <=> UDP + G13028 (R07621, EC 2.4.1.-). Catalysed by mannosyl alpha-1,6-glycoprotein beta-1,6-N-acetyl-glucosaminyltransferase, isozyme B: Mgat5b.
- CTP <=> CMP. CTP + H2O <=> CMP + Diphosphate (R00515, EC 3.6.1.9). Catalysed by ectonucleotide pyrophosphatase/phosphodiesterase family member 1/3: Enpp1, Enpp3.
- CMP <=> Cytidine. CMP + H2O <=> Cytidine + Orthophosphate (R00511, EC 3.1.3.5, 3.1.3.91). Catalysed by 5'-nucleotidase: Nt5dc4, Nt5m, Nt5c1b, Nt5c1a, Nt5c2, 122117370, Nt5c; 5'-nucleotidase: Nt5e; 7-methylguanosine nucleotidase: Nt5c3b (122103198), Nt5c3a (122120739).
- Cytidine <=> Uridine. Cytidine + H2O <=> Uridine + Ammonia (R01878, EC 3.5.4.5). Catalysed by cytidine deaminase: Cda (122115220).
- Malonate <=> Malonyl-CoA. ATP + Malonate + CoA <=> AMP + Diphosphate + Malonyl-CoA (R12300, EC 6.2.1.76, 6.2.1.-). Catalysed by malonyl-CoA/methylmalonyl-CoA synthetase: Acsf3.
- CMP <=> Cytidine. ATP + Cytidine <=> ADP + CMP (R00513, EC 2.7.1.48). Catalysed by uridine kinase: Uckl1 (122101829), Uck2 (122106078), Uck1 (122108900).
- CMP <=> Cytidine. UTP + Cytidine <=> UDP + CMP (R00516). Catalysed by uridine kinase: Uckl1, Uck2, Uck1.
- CMP <=> Cytidine. GTP + Cytidine <=> GDP + CMP (R00517, EC 2.7.1.48). Catalysed by uridine kinase: Uckl1, Uck2, Uck1.
- CMP <=> Cytidine. dATP + Cytidine <=> dADP + CMP (R01548). Catalysed by uridine kinase: Uckl1, Uck2, Uck1.
- CMP <=> Cytidine. dGTP + Cytidine <=> dGDP + CMP (R02091). Catalysed by uridine kinase: Uckl1, Uck2, Uck1.
- CMP <=> Cytidine. dCTP + Cytidine <=> dCDP + CMP (R02371). Catalysed by uridine kinase: Uckl1, Uck2, Uck1.
- CMP <=> Cytidine. dUTP + Cytidine <=> dUDP + CMP (R02372). Catalysed by uridine kinase: Uckl1, Uck2, Uck1.
- CTP <=> CDP. CTP + H2O <=> CDP + Orthophosphate (R00569, EC 3.6.1.5). Catalysed by apyrase: Entpd8, Entpd1, Entpd3.
- CDP <=> CMP. ATP + CMP <=> ADP + CDP (R00512, EC 2.7.4.14). Catalysed by UMP-CMP kinase: Cmpk1; UMP-CMP kinase 2, mitochondrial: Cmpk2.
- CDP <=> CMP. CDP + H2O <=> CMP + Orthophosphate (R00514, EC 3.6.1.5). Catalysed by apyrase: Entpd8, Entpd1, Entpd3.
- dCTP <=> dCMP. dCTP + H2O <=> dCMP + Diphosphate (R01668, EC 3.6.1.12). Catalysed by dCTP diphosphatase: Dctpp1 (122096260).
- UTP <=> UDP. UTP + H2O <=> UDP + Orthophosphate (R00159, EC 3.6.1.5). Catalysed by apyrase: Entpd8, Entpd1, Entpd3.
- dUDP <=> dUMP. ATP + dUMP <=> ADP + dUDP (R02098, EC 2.7.4.9). Catalysed by dTMP kinase: Dtymk.
- dUMP <=> dCMP. dCMP + H2O <=> dUMP + Ammonia (R01663, EC 3.5.4.12). Catalysed by dCMP deaminase: Dctd (122127473).
- L-Lysine + Biotin <=> Biocytin. Biocytin + H2O <=> Biotin + L-Lysine (R01077, EC 3.5.1.12). Catalysed by biotinidase: Btd (122107949).
- D-Proline <=> 1-Pyrroline-2-carboxylate. D-Proline + Oxygen <=> 1-Pyrroline-2-carboxylate + Hydrogen peroxide (R02894, EC 1.4.3.3). Catalysed by D-amino-acid oxidase: Dao.
- Cadaverine <=> 5-Aminopentanal. Cadaverine + H2O + Oxygen <=> 5-Aminopentanal + Ammonia + Hydrogen peroxide (R06740, EC 1.4.3.21). Catalysed by primary-amine oxidase: Aoc3 (122103201), 122103597.
- (S)-2,3,4,5-Tetrahydropyridine-2-carboxylate <=> L-Pipecolate. L-Pipecolate + Oxygen <=> (S)-2,3,4,5-Tetrahydropyridine-2-carboxylate + Hydrogen peroxide (R02204, EC 1.5.3.7). Catalysed by sarcosine oxidase / L-pipecolate oxidase: Pipox.
- L-Serine <=> D-Serine (R00589, EC 5.1.1.18). Catalysed by serine racemase: Srr (122100463).
- L-Serine <=> Dehydroalanine. L-Serine <=> Dehydroalanine + H2O (R00590, EC 4.3.1.17). Catalysed by L-serine/L-threonine ammonia-lyase: Sdsl, Sds.
- L-Serine <=> L-Cysteine. L-Serine + Hydrogen sulfide <=> L-Cysteine + H2O (R00891, EC 4.2.1.22). Catalysed by cystathionine beta-synthase: Cbs.
- L-Serine <=> 5,10-Methylenetetrahydromethanopterin. L-Serine + 5,6,7,8-Tetrahydromethanopterin <=> 5,10-Methylenetetrahydromethanopterin + Glycine + H2O (R09099, EC 2.1.2.1). Catalysed by glycine hydroxymethyltransferase: Shmt1, Shmt2.

This pathway is Metabolic pathways - Dipodomys spectabilis (banner-tailed kangaroo rat).
KEGG pathway dsp01100
